Transport, Outer Membrane in an organism or community that the file does not name
Subsystem of SRR9220617.asm1 (Gibbons-Lab/2021_microbiome_course_data), a genome-scale metabolic model of an organism or community that the file does not name. It holds 87 reactions and 28 genes.
The model file names no subsystems; reactions are grouped by the subsystem or pathway that their identifiers have in BiGG, VMH, KEGG or MetaCyc, so a group may be only a fragment of its pathway.

1. 1,4-alpha-D-glucan transport via diffusion (extracellular to periplasm) irreversible, EC 2.4.1.161
   1,4-alpha-D-glucan [extracellular space] -> 1,4-alpha-D-glucan [periplasm]
   Genes: k141_188_31

2. 2 5 diketo D gluconate transport via diffusion  extracellular to periplasm
   2,5-diketo-D-gluconate [extracellular space] <-> 2,5-diketo-D-gluconate [periplasm]

3. 3-methylbutanoic acid transport via diffusion (extracellular to periplasm)
   3-Methylbutanoic acid [extracellular space] <-> 3-Methylbutanoic acid [periplasm]

4. 3OXOADPt LPAREN ex RPAREN
   3-Oxoadipate [extracellular space] <-> 3-Oxoadipate [periplasm]

5. P-aminobenzoyl glutamate transport via diffusion (extracellular to periplasm)
   4-aminobenzoyl-glutamate [extracellular space] <-> 4-aminobenzoyl-glutamate [periplasm]
   Genes: k141_157_36 or k141_212_131 or k141_218_58 or k141_52_86

6. 6 acetylthiohexanoic acid transport via diffusion  extracellular to periplasm
   6 acetylthiohexanoic acid [extracellular space] -> 6 acetylthiohexanoic acid [periplasm]

7. N-acetylneuraminate transport via diffusion (extracellular to periplasm)
   N-Acetylneuraminate [extracellular space] <-> N-Acetylneuraminate [periplasm]
   Genes: k141_157_36 or k141_212_131 or k141_86_61

8. Adenosine transport via diffusion (extracellular to periplasm)
   Adenosine [extracellular space] <-> Adenosine [periplasm]
   Genes: k141_134_83

9. Ai2 transport, outer membrane
   (2R,4S)-2-methyl-2,3,3,4-tetrahydroxytetrahydrofuran [extracellular space] <-> (2R,4S)-2-methyl-2,3,3,4-tetrahydroxytetrahydrofuran [periplasm]
   Genes: k141_157_36 or k141_212_131 or k141_218_58 or k141_52_86

10. L Alaninylhistidine transport via diffusion  extracellular to periplasm
   L alaninylhistidine [extracellular space] <-> L alaninylhistidine [periplasm]

11. L Alaninylleucine transport via diffusion  extracellular to periplasm
   L alaninylleucine [extracellular space] <-> L alaninylleucine [periplasm]

12. L Alaninylthreonine transport via diffusion  extracellular to periplasm
   L alaninylthreonine [extracellular space] <-> L alaninylthreonine [periplasm]

13. L Alaninyltryptophan transport via diffusion  extracellular to periplasm
   L alaninyltryptophan [extracellular space] <-> L alaninyltryptophan [periplasm]

14. Ampicilin transport  extracellular
   Ampicillin [extracellular space] <-> Ampicillin [periplasm]

15. Arsenate transporter (extracellular to periplasm)
   Arsenate [extracellular space] <-> Arsenate [periplasm]

16. Benzoate transport via diffusion (extracellular to periplasm)
   Benzoate [extracellular space] <-> Benzoate [periplasm]

17. L Carnosine transport via diffusion  extracellular to periplasm
   L-Carnosine [extracellular space] <-> L-Carnosine [periplasm]

18. Chloramphenicol transport via TolC system
   Chloramphenicol [periplasm] + H+ [periplasm] -> Chloramphenicol [extracellular space] + H+ [cytosol]
   Genes: (k141_124_176 and k141_124_177 and k141_124_178) or (k141_124_28 and k141_134_31 and k141_134_32) or (k141_124_28 and k141_134_31 and k141_139_39) or (k141_134_31 and k141_134_32 and k141_184_10)

19. Co transport via diffusion (extracellular to periplasm)
   Carbon monoxide [extracellular space] <-> Carbon monoxide [periplasm]
   Genes: none (spontaneous)

20. Coprogen transport via ton system (extracellular)
   Coprogen [extracellular space] + H+ [periplasm] -> Coprogen [periplasm] + H+ [cytosol]
   Genes: (k141_124_1 and k141_124_2 and k141_22_7) or (k141_124_1 and k141_124_2 and k141_22_7 and k141_66_7)

21. Creatine transport via diffusion  extracellular to periplasm
   Creatine cytosol [extracellular space] <-> Creatine cytosol [periplasm]

22. Cupper transport via ton system  extracellular
   Copper [extracellular space] + H+ [periplasm] -> Copper [periplasm] + H+ [cytosol]
   Genes: k141_124_1 and k141_124_2

23. Deoxyadenosine transport via diffusion (extracellular to periplasm)
   Deoxyadenosine [extracellular space] <-> Deoxyadenosine [periplasm]
   Genes: k141_134_83

24. Deoxycytidine transport via diffusion (extracellular to periplasm)
   Deoxycytidine [extracellular space] <-> Deoxycytidine [periplasm]
   Genes: k141_134_83

25. Fatty acid (dodecanoate) transport via facilitated irreversible diffusion (extracellular to periplasm)
   Dodecanoate (n-C12:0) [extracellular space] -> Dodecanoate (n-C12:0) [periplasm]
   Genes: k141_139_132

26. D ornithine transport via diffusion  extracellular to periplasm
   D-Ornithine [extracellular space] <-> D-Ornithine [periplasm]

27. Doxorubicin transport via TolC system
   Doxorubicin [periplasm] + H+ [periplasm] -> Doxorubicin [extracellular space] + H+ [cytosol]
   Genes: (k141_124_28 and k141_134_31 and k141_134_32) or (k141_124_28 and k141_134_31 and k141_139_39)

28. Deoxyuridine transport via diffusion (extracellular to periplasm)
   Deoxyuridine [extracellular space] <-> Deoxyuridine [periplasm]
   Genes: k141_134_83

29. D valine transport via diffusion  extracellular to periplasm
   D Valine [extracellular space] <-> D Valine [periplasm]

30. FAD transport, outer membrane
   FAD [periplasm] <-> FAD [extracellular space]
   Genes: k141_157_36 or k141_212_131 or k141_218_58 or k141_52_86

31. Ferric-dicitrate transport via ton system (extracellular)
   Fe(III)dicitrate [extracellular space] + H+ [periplasm] -> Fe(III)dicitrate [periplasm] + H+ [cytosol]
   Genes: (k141_124_1 and k141_124_2 and k141_48_9) or (k141_124_1 and k141_124_2 and k141_22_7 and k141_48_9) or (k141_124_1 and k141_124_2 and k141_22_7 and k141_87_136)

32. Ferric 2,3-dihydroxybenzoylserine transport via ton system (extracellular)
   Ferric 2,3-dihydroxybenzoylserine [extracellular space] + H+ [periplasm] -> Ferric 2,3-dihydroxybenzoylserine [periplasm] + H+ [cytosol]
   Genes: (k141_124_1 and k141_124_2 and k141_22_7) or (k141_124_1 and k141_124_2 and k141_157_96 and k141_22_7) or (k141_124_1 and k141_124_2 and k141_212_1 and k141_22_7) or (k141_124_1 and k141_124_2 and k141_22_7 and k141_98_1)

33. Fe(III)hydroxamine transport via ton system (extracellular)
   Fe(III)hydroxamate [extracellular space] + H+ [periplasm] -> Fe(III)hydroxamate [periplasm] + H+ [cytosol]
   Genes: (k141_124_1 and k141_124_2 and k141_22_7) or (k141_124_1 and k141_124_2 and k141_22_7 and k141_86_313)

34. Fe-enterobactin transport via ton system (extracellular)
   Fe-enterobactin [extracellular space] + H+ [periplasm] -> Fe-enterobactin [periplasm] + H+ [cytosol]
   Genes: (k141_124_1 and k141_124_2 and k141_22_7) or (k141_124_1 and k141_124_2 and k141_98_206) or (k141_124_1 and k141_124_2 and k141_22_7 and k141_98_206)

35. Ferroxamine transport via ton system (extracellular)
   Generic ferrioxamine-Fe-III [extracellular space] + H+ [periplasm] -> Generic ferrioxamine-Fe-III [periplasm] + H+ [cytosol]
   Genes: (k141_124_1 and k141_124_2 and k141_22_7) or (k141_124_1 and k141_124_2 and k141_86_313) or (k141_124_1 and k141_124_2 and k141_22_7 and k141_86_313)

36. FMN transport, outer membrane
   FMN C17H19N4O9P [periplasm] <-> FMN C17H19N4O9P [extracellular space]
   Genes: k141_157_36 or k141_212_131 or k141_218_58 or k141_52_86

37. Fusidic acid transport via TolC system
   Fusidic acid [periplasm] + H+ [periplasm] -> Fusidic acid [extracellular space] + H+ [cytosol]
   Genes: (k141_124_28 and k141_134_31 and k141_134_32) or (k141_124_28 and k141_134_31 and k141_139_39)

38. L Glycinylglutamine transport via diffusion  extracellular to periplasm
   L glycinylglutamine [extracellular space] <-> L glycinylglutamine [periplasm]

39. L Histidinylglycine transport via diffusion  extracellular to periplasm
   L glycinylglutamate [extracellular space] <-> L glycinylglutamate [periplasm]

40. L Glycinylglycine transport via diffusion  extracellular to periplasm
   Glycylglycine [extracellular space] <-> Glycylglycine [periplasm]

41. L Glycinylmethionine transport via diffusion  extracellular to periplasm
   L Glycinylmethionine [extracellular space] <-> L Glycinylmethionine [periplasm]

42. L GlyPhe transport via diffusion  extracellular to periplasm
   Glycylphenylalanine [extracellular space] <-> Glycylphenylalanine [periplasm]

43. L Glycinylserine transport via diffusion  extracellular to periplasm
   L glycinylserine [extracellular space] <-> L glycinylserine [periplasm]

44. Guanine transport via diffusion (extracellular to periplasm)
   Guanine [extracellular space] <-> Guanine [periplasm]
   Genes: k141_134_83

45. S 3 Hydroxyacetylthio acid transport diffusion C40  extracellularperiplasm
   3 Hydroxy 4 acetylthiobutanoic acid [periplasm] <-> 3 Hydroxy 4 acetylthiobutanoic acid [extracellular space]

46. Hexadecanoate transport via facilitated irreversible diffusion (extracellular to periplasm)
   Hexadecanoate (n-C16:0) [extracellular space] -> Hexadecanoate (n-C16:0) [periplasm]
   Genes: k141_139_132

47. Hexadecenoate transport via facilitated irreversible diffusion (extracellular to periplasm)
   Hexadecenoate (n-C16:1) [extracellular space] -> Hexadecenoate (n-C16:1) [periplasm]
   Genes: k141_139_132

48. L Histidinylglycine transport via diffusion  extracellular to periplasm
   L histidinylglycine [extracellular space] <-> L histidinylglycine [periplasm]

49. L Histidinylhistidine transport via diffusion  extracellular to periplasm
   L histidinylhistidine [extracellular space] <-> L histidinylhistidine [periplasm]

50. 4-hydroxyphenylacetate transport via diffusion (extracellular to periplasm)
   4-Hydroxyphenylacetate [extracellular space] <-> 4-Hydroxyphenylacetate [periplasm]
   Genes: k141_157_36 or k141_212_131 or k141_218_58 or k141_52_86

51. Heptanoate transport via diffusion  extracellular to periplasm
   Heptanoate [extracellular space] -> Heptanoate [periplasm]

52. Indole 3 acetate transport  exterior
   Indole 3 acetate [periplasm] <-> Indole 3 acetate [extracellular space]

53. Inosine transport via diffusion (extracellular to periplasm)
   Inosine [extracellular space] <-> Inosine [periplasm]
   Genes: k141_134_83

54. Leucylleucine transport via diffusion  extracellular to periplasm
   Leucylleucine [extracellular space] <-> Leucylleucine [periplasm]

55. Linoleic acid  n C182  transport periplasm
   Linoleic acid (all cis C18:2) n-6 [extracellular space] -> Linoleic acid (all cis C18:2) n-6 [periplasm]

56. Maltohexaose transport via diffusion (extracellular to periplasm) irreversible
   Maltohexaose [extracellular space] -> Maltohexaose [periplasm]
   Genes: k141_188_31

57. MaltopentaoseMaltotriose transport via diffusion (extracellular to periplasm) irreversible
   Maltopentaose [extracellular space] -> Maltopentaose [periplasm]
   Genes: k141_188_31

58. Maltotriose transport via diffusion (extracellular to periplasm) irreversible
   Maltotriose [extracellular space] -> Maltotriose [periplasm]
   Genes: k141_188_31

59. MaltotetraoseMaltotriose transport via diffusion (extracellular to periplasm) irreversible
   Maltotetraose [extracellular space] -> Maltotetraose [periplasm]
   Genes: k141_188_31

60. MaltoseMaltotriose transport via diffusion (extracellular to periplasm) irreversible
   Maltose [extracellular space] -> Maltose [periplasm]
   Genes: k141_188_31

61. 1-O-methyl-Beta-D-glucuronate via diffusion (extracellular)
   1-O-methyl-Beta-D-glucuronate [extracellular space] <-> 1-O-methyl-Beta-D-glucuronate [periplasm]
   Genes: k141_157_36 or k141_212_131 or k141_218_58 or k141_52_86

62. Myo-inositol phosphate transport via diffusion (extracellular to periplasm)
   Myo-Inositol hexakisphosphate [extracellular space] -> Myo-Inositol hexakisphosphate [periplasm]

63. M xylene  outer membrane porin transport
   M-Xylene [extracellular space] <-> M-Xylene [periplasm]

64. Nonanoate transport via diffusion  extracellular to periplasm
   Nonanoate [extracellular space] -> Nonanoate [periplasm]

65. Octadecanoate transport via facilitated irreversible diffusion (extracellular to periplasm)
   Octadecanoate (n-C18:0) [extracellular space] -> Octadecanoate (n-C18:0) [periplasm]
   Genes: k141_139_132

66. Octadecenoate (n-C18:1) transport via facilitated irreversible diffusion (extracellular to periplasm)
   Octadecenoate (n-C18:1) [extracellular space] -> Octadecenoate (n-C18:1) [periplasm]
   Genes: k141_139_132

67. Pentasulfonate transport via diffusion  extracellular to periplasm
   Pentanesulfonate [extracellular space] <-> Pentanesulfonate [periplasm]

68. 1  Phenyldecanoic acid transport via diffusion  extracellular to periplasm
   10 Phenyldecanoic acid [extracellular space] -> 10 Phenyldecanoic acid [periplasm]

69. 7 Phenylheptanoic acid transport via diffusion  extracellular to periplasm
   7 Phenylheptanoic acid [extracellular space] -> 7 Phenylheptanoic acid [periplasm]

70. 6 Phenylhexanoic transport via diffusion  extracellular to periplasm
   6 Phenylhexanoic acid [extracellular space] -> 6 Phenylhexanoic acid [periplasm]

71. Heme ton dependend transport system  extracellular to periplasm
   H+ [periplasm] + Protoheme [extracellular space] -> H+ [cytosol] + Protoheme [periplasm]
   Genes: k141_124_1 and k141_124_2 and k141_69_19

72. 9 Phenylnonanoic acid transport via diffusion  extracellular to periplasm
   9 Phenylnonanoic acid [extracellular space] -> 9 Phenylnonanoic acid [periplasm]

73. 8 Phenyloctanoic acid transport via diffusion  extracellular to periplasm
   8 Phenyloctanoic acid [extracellular space] -> 8 Phenyloctanoic acid [periplasm]

74. 5 Phenylvaleric acid transport via diffusion  extracellular to periplasm
   5 phenylvaleric acid [extracellular space] -> 5 phenylvaleric acid [periplasm]

75. Pentanoate transport via diffusion (extracellular to periplasm)
   Pentanoate [extracellular space] <-> Pentanoate [periplasm]

76. 6E  Octadec 6 enoic acid transport via facilitated irreversible diffusion  extracellular to periplasm
   Petroselaidic acid [extracellular space] -> Petroselaidic acid [periplasm]

77. P xylene  outer membrane porin transport
   P-methyltoluene [extracellular space] <-> P-methyltoluene [periplasm]

78. Salmochelin S4 Fe III transport via ton system extracellular
   H+ [periplasm] + Salmochelin-S4-Fe-III [extracellular space] -> H+ [cytosol] + Salmochelin-S4-Fe-III [periplasm]
   Genes: (k141_124_1 and k141_124_2 and k141_157_96 and k141_22_7) or (k141_124_1 and k141_124_2 and k141_22_7 and k141_98_206)

79. Siroheme ton dependend transport system  extracellular to periplasm
   H+ [periplasm] + Siroheme [extracellular space] -> H+ [cytosol] + Siroheme [periplasm]
   Genes: k141_124_1 and k141_124_2 and k141_69_19

80. Trinitrotoluene transport via diffusion  extracellular to periplasm  irreversible
   2 4 6 Trinitrotoluene [extracellular space] -> 2 4 6 Trinitrotoluene [periplasm]

81. Tetradecanoate transport via facilitated irreversible diffusion (extracellular to periplasm)
   Tetradecanoate (n-C14:0) [extracellular space] -> Tetradecanoate (n-C14:0) [periplasm]
   Genes: k141_139_132

82. Tetradecenoate transport via facilitated irreversible diffusion (extracellular to periplasm)
   Tetradecenoate (n-C14:1) [extracellular space] -> Tetradecenoate (n-C14:1) [periplasm]
   Genes: k141_139_132

83. Tetracycline transport via TolC system
   H+ [periplasm] + Tetracycline [periplasm] -> H+ [cytosol] + Tetracycline [extracellular space]
   Genes: (k141_124_176 and k141_124_177 and k141_124_178) or (k141_124_28 and k141_134_31 and k141_134_32) or (k141_124_28 and k141_134_31 and k141_139_39) or (k141_134_31 and k141_134_32 and k141_184_10)

84. Uridine transport via diffusion (extracellular to periplasm)
   Uridine [extracellular space] <-> Uridine [periplasm]
   Genes: k141_134_83

85. Vacenic acid  transport via  extracellular to periplasm
   Vaccenic acid [extracellular space] -> Vaccenic acid [periplasm]

86. Novobiocin transport via diffusion (extracellular to periplasm)
   Novobiocin [extracellular space] <-> Novobiocin [periplasm]
   Genes: none (spontaneous)

87. Novobiocin transport via TolC system
   H+ [periplasm] + Novobiocin [periplasm] -> H+ [cytosol] + Novobiocin [extracellular space]
   Genes: (k141_124_28 and k141_134_31 and k141_134_32) or (k141_124_28 and k141_134_31 and k141_139_39)